One subsystem of AGORA2 Enterococcus faecalis UAA769, a genome-scale metabolic model of Enterococcus faecalis UAA769, version 2.01: 22 reactions and 18 genes.

reaction | equation | compartment | EC | gene rule | PMID
Deoxyribokinase | ATP + 2-deoxy-D-ribose => 2-deoxy-D-ribose 5-phosphate(2-) + ADP + H+ | cytosol | 2.7.1.15 | SC7_RS16140 | -
2-Deoxy-D-ribose-5-phosphate acetaldehyde-lyase | 2-deoxy-D-ribose 5-phosphate(2-) <=> Acetaldehyde + Glyceraldehyde 3-phosphate | cytosol | 4.1.2.4 | SC7_RS17845 | -
Transaldolase | Glyceraldehyde 3-phosphate + Sedoheptulose 7-phosphate <=> D-Erythrose 4-phosphate + D-Fructose 6-phosphate | cytosol | 2.2.1.2 | 1157369.3.15_41.peg | -
Sedoheptulose 1,7-bisphosphate D-glyceraldehyde-3-phosphate-lyase | Sedoheptulose 1,7-bisphosphate <=> Dihydroxyacetone phosphate + D-Erythrose 4-phosphate | cytosol | 4.1.2.13 | SC7_RS08960 | -
Transketolase | D-Erythrose 4-phosphate + D-xylulose 5-phosphate(2-) <=> D-Fructose 6-phosphate + Glyceraldehyde 3-phosphate | cytosol | 2.2.1.1 | 1157369.3.1714_42.peg | -
Transketolase | alpha-D-Ribose 5-phosphate + D-xylulose 5-phosphate(2-) <=> Glyceraldehyde 3-phosphate + Sedoheptulose 7-phosphate | cytosol | 2.2.1.1 | 1157369.3.1714_42.peg | -
ATPSedoheptulose 7-phosphate 1-phosphotransferase | ATP + Sedoheptulose 7-phosphate => ADP + H+ + Sedoheptulose 1,7-bisphosphate | cytosol | 2.7.1.11 | SC7_RS18460 | -
2-Deoxy-D-Ribose 1-Phosphate 1, 5-Phosphomutase Ec:5.4.2.7 | 2-Deoxy-D-ribose 1-phosphate <=> 2-deoxy-D-ribose 5-phosphate(2-) | cytosol | 5.4.2.7 | SC7_RS17885 | -
glucose 6-phosphate dehydrogenase | D-Glucose 6-phosphate + NADP+ => 6-phospho-D-glucono-1,5-lactone + H+ + NADPH | cytosol | - | SC7_RS07975 | -
6-Phosphogluconolactonase | 6-phospho-D-glucono-1,5-lactone + H2O => 6-Phospho-D-gluconate + H+ | cytosol | 3.1.1.31 | 1157369.3.2006_32.peg | -
6-phosphogluconate dehydratase | 6-Phospho-D-gluconate => 2-Dehydro-3-deoxy-D-gluconate 6-phosphate + H2O | cytosol | 4.2.1.12 | - | -
2-dehydro-3-deoxy-phosphogluconate aldolase | 2-Dehydro-3-deoxy-D-gluconate 6-phosphate => Glyceraldehyde 3-phosphate + Pyruvate | cytosol | 4.1.2.14 | - | -
Phosphogluconate Dehydrogenase | 6-Phospho-D-gluconate + NADP+ => CO2 + NADPH + D-ribulose 5-phosphate(2-) | cytosol | 1.1.1.351, 1.1.1.44 | 1157369.3.1251_18.peg or 1157369.3.575_18.peg | -
Ribulose 5-Phosphate 3-Epimerase | D-ribulose 5-phosphate(2-) <=> D-xylulose 5-phosphate(2-) | cytosol | 5.1.3.1 | SC7_RS10395 or SC7_RS05300 | -
Ribose-5-Phosphate Isomerase | alpha-D-Ribose 5-phosphate <=> D-ribulose 5-phosphate(2-) | cytosol | 5.3.1.6 | 1157369.3.220_39.peg | -
Glucose dehydrogenase (ubiquinone-8 as acceptor) | D-glucose [extracellular space] + H2O [extracellular space] + Ubiquinone-8 [cytosol] => D-gluconate [extracellular space] + H+ [extracellular space] + Ubiquinol-8 [cytosol] | several | - | - | -
gluconokinase | ATP + D-gluconate => 6-Phospho-D-gluconate + ADP + H+ | cytosol | 2.7.1.12 | SC7_RS04810 | -
beta-D-Glucose:NAD+ 1-oxoreductase | beta D-glucose + NAD+ <=> Gluconolactone + H+ + NADH | cytosol | 1.1.1.47 | 1157369.3.128_16.peg | -
beta-D-Glucose:NADP+ 1-oxoreductase | beta D-glucose + NADP+ <=> Gluconolactone + H+ + NADPH | cytosol | 1.1.1.47 | 1157369.3.128_16.peg | -
Phosphopentomutase | alpha-D-Ribose 1-phosphate <=> alpha-D-Ribose 5-phosphate | cytosol | 5.4.2.-, 5.4.2.2, 5.4.2.7 | SC7_RS17885 | -
Phosphoribosylpyrophosphate Synthetase | ATP + alpha-D-Ribose 5-phosphate <=> AMP + H+ + 5-Phospho-alpha-D-ribose 1-diphosphate | cytosol | 2.7.6.1 | SC7_RS12915 or SC7_RS05090 | -
Ribokinase | ATP + D-ribose => ADP + H+ + alpha-D-Ribose 5-phosphate | cytosol | 2.7.1.15 | SC7_RS16140 | -

Genes: SC7_RS16140, SC7_RS17845, SC7_RS08960, SC7_RS07975, 1157369.3.1251_18.peg, 1157369.3.575_18.peg, SC7_RS04810, 1157369.3.128_16.peg, SC7_RS18460, 1157369.3.2006_32.peg, SC7_RS17885, SC7_RS12915, SC7_RS05090, SC7_RS10395, SC7_RS05300, 1157369.3.220_39.peg, 1157369.3.15_41.peg, 1157369.3.1714_42.peg

Subsystem: Pentose phosphate pathway